Ascorbate and aldarate metabolism - Enterococcus faecium ATCC 8459 = NRRL B-2354
KEGG pathway efm00053
Organism: Enterococcus faecium ATCC 8459 = NRRL B-2354 (Prokaryotes > Bacteria > Bacilli > Enterococcus)
Genes are placed on KEGG's reference pathway by orthology. The organism may not use every step.
Class: Metabolism > Carbohydrate metabolism

## Ascorbate degradation, ascorbate => D-xylulose-5P (module M00550, complete in this genome)
Step 1: Ascorbate => L-Ascorbate 6-phosphate. Protein N(pi)-phospho-L-histidine + Ascorbate <=> Protein histidine + L-Ascorbate 6-phosphate (R07671, EC 2.7.1.194). Catalysed by ascorbate PTS system EIIA or EIIAB component: M7W_1496, M7W_210; ascorbate PTS system EIIB component: M7W_1498, M7W_1888, M7W_199, M7W_209, M7W_533; ascorbate PTS system EIIC component: M7W_1497, M7W_1887, M7W_534.
Step 2: L-Ascorbate 6-phosphate => 3-Dehydro-L-gulonate 6-phosphate. L-Ascorbate 6-phosphate + H2O <=> 3-Dehydro-L-gulonate 6-phosphate (R07677, EC 3.1.1.-). Catalysed by L-ascorbate 6-phosphate lactonase: M7W_1495.
Step 3: 3-Dehydro-L-gulonate 6-phosphate => L-Xylulose 5-phosphate. 3-Dehydro-L-gulonate 6-phosphate + H+ <=> L-Xylulose 5-phosphate + CO2 (R07125, EC 4.1.1.85). Catalysed by 3-dehydro-L-gulonate-6-phosphate decarboxylase: M7W_1499.
Step 4: L-Xylulose 5-phosphate => L-Ribulose 5-phosphate. L-Ribulose 5-phosphate <=> L-Xylulose 5-phosphate (R03244, EC 5.1.3.22). Catalysed by L-ribulose-5-phosphate 3-epimerase: M7W_1500.
Step 5: L-Ribulose 5-phosphate <=> D-Xylulose 5-phosphate (R05850, EC 5.1.3.4). Catalysed by L-ribulose-5-phosphate 4-epimerase: M7W_1501, M7W_2352.

## Modules complete in this genome
- Ascorbate degradation, ascorbate => D-xylulose-5P (M00550)
